Gut microbiome atlas model msp_0801: alpha-Linolenic acid metabolism
Organism: Sutterella parvirubra (metagenomic species pangenome msp_0801)
6 reactions.
The model file names no subsystems; reactions are grouped by the subsystem or pathway that their identifiers have in BiGG, VMH, KEGG or MetaCyc, so a group may be only a fragment of its pathway.

reaction | equation | compartment | EC | gene rule | PMID
rxn07679 | H2O + trans-2-Enoyl-OPC8-CoA → 3-Hydroxy-OPC8-CoA | cytosol | 4.2.1.17, 4.2.1.74 | - | -
rxn07680 | NADH + H+ + 3-Oxo-OPC8-CoA → NAD + 3-Hydroxy-OPC8-CoA | cytosol | 1.1.1.35, 1.1.1.211 | - | -
rxn07683 | H2O + trans-2-Enoyl-OPC6-CoA → 3-Hydroxy-OPC6-CoA | cytosol | 4.2.1.17, 4.2.1.74 | - | -
rxn07684 | NADH + H+ + 3-Oxo-OPC6-CoA → NAD + 3-Hydroxy-OPC6-CoA | cytosol | 1.1.1.35, 1.1.1.211 | - | -
rxn07687 | H2O + trans-2-Enoyl-OPC4-CoA → 3-Hydroxy-OPC4-CoA | cytosol | 4.2.1.17, 4.2.1.74 | - | -
rxn07688 | NADH + H+ + 3-Oxo-OPC4-CoA → NAD + 3-Hydroxy-OPC4-CoA | cytosol | 1.1.1.35, 1.1.1.211 | - | -